Glycerolipid metabolism in Mycoplasmoides pneumoniae M129
Subsystem of M_pneumoniae_iJW145 (Nikku03/cell), a genome-scale metabolic model of Mycoplasmoides pneumoniae M129. It holds 6 reactions and 7 genes.
The model file names no subsystems; reactions are grouped by the subsystem or pathway that their identifiers have in BiGG, VMH, KEGG or MetaCyc, so a group may be only a fragment of its pathway.

reaction | equation | compartment | EC | gene rule | PMID
Glycerol:NAD+ oxidoreductase | NAD+ + Glycerol <=> H+ + D-Glyceraldehyde + NADH | cytosol | - | MPN564 | -
ATP:glycerol 3-phosphotransferase | ATP + Glycerol => H+ + ADP + sn-Glycerol 3-phosphate | cytosol | - | MPN050 | -
glycerol-3-phosphate O-acyltransferase (Mpn) | ACP-R (Mpn) + sn-Glycerol 3-phosphate => acyl carrier protein + 1-acyl-Glycerol 3-phosphate (Mpn) | cytosol | - | MPN350 and MPN546 | -
1-acyl-sn-glycerol-3-phosphate acyltransferase | 1-acyl-Glycerol 3-phosphate (Mpn) + ACP-R (Mpn) => acyl carrier protein + phosphatidic acid (Mpn) | cytosol | - | MPN299 | -
phosphatidate phosphatase | phosphatidic acid (Mpn) + H2O => Orthophosphate + Diacylglycerol (Mpn) | cytosol | - | MPN455 | -
ATP:glycerone phosphotransferase | Glycerone + ATP => H+ + Dihydroxyacetone phosphate + ADP | cytosol | - | MPN547 | -